382_genome (pavan-kumar-s/community_modelling): hypoglycin biosynthesis
Organism: an organism or community that the file does not name
14 reactions and 5 genes.

1. L-serine ammonia-lyase (rxn00165_c0), EC 4.3.1.19, 4.2.1.16
   L-Serine => Pyruvate + NH3  (cytosol)
   Genes: NODE_1_376542_377903 or NODE_1_1409034_1410398 or NODE_1_1816836_1815850 or NODE_1_2514776_2516317
   KEGG R00220, R00223; MetaNetX MNXR104339

2. glutathione gamma-glutamylaminopeptidase (rxn00350_c0), EC 3.4.19.13
   H2O + GSH => L-Glutamate + Cys-Gly  (cytosol)
   Genes: NODE_1_2133901_2132288
   KEGG R00494; MetaNetX MNXR100136

3. leukotriene-C4 hydrolase (rxn02727_c0), EC 2.3.2.2
   H2O + Leukotriene C4 <=> L-Glutamate + LTD4  (cytosol)
   Genes: NODE_1_2133901_2132288
   KEGG R09875; MetaNetX MNXR113275

4. (5-Glutamyl)-peptide:amino-acid 5-glutamyltransferase (rxn02791_c0), EC 2.3.2.2
   L-Glutamate + L-3-Cyanoalanine <=> H2O + gamma-Glutamyl-beta-cyanoalanine  (cytosol)
   Genes: NODE_1_2133901_2132288
   KEGG R03970; MetaNetX MNXR105361

5. gamma-glutamyltranspeptidase family protein (rxn02792_c0), EC 2.3.2.2
   H+ + L-Glutamate + L-3-Cyanoalanine => H2O + CO2 + gamma-Glutamyl-3-aminopropiononitrile  (cytosol)
   Genes: NODE_1_2133901_2132288

6. gamma-Glutamyl-beta-aminopropiononitrile amidohydrolase (rxn14123_c0), EC 2.3.2.2
   L-Glutamate + 3-Aminopropiononitrile <=> H2O + gamma-Glutamyl-3-aminopropiononitrile  (cytosol)
   Genes: NODE_1_2133901_2132288
   KEGG R03971; MetaNetX MNXR108560

7. (5-Glutamyl)-peptide:amino-acid 5-glutamyltransferase (rxn11577_c0), EC 2.3.2.2
   Leukotriene C4 + Amino acid <=> LTD4 + 5-L-Glutamyl amino acid  (cytosol)
   Genes: NODE_1_2133901_2132288
   KEGG R03867; MetaNetX MNXR108487

8. (5-L-glutamyl)-peptide:amino-acid 5-glutamyltransferase (rxn06608_c0), EC 2.3.2.2
   H+ + (5-L-Glutamyl)-peptide + Amino acid <=> Peptide + 5-L-Glutamyl amino acid  (cytosol)
   Genes: NODE_1_2133901_2132288
   KEGG R04159; MetaNetX MNXR108697

9. (5-L-glutamyl)-peptide:taurine 5-glutamyltransferase (rxn06025_c0), EC 2.3.2.2
   H+ + Taurine + (5-L-Glutamyl)-peptide <=> 5-Glutamyl-taurine + Peptide  (cytosol)
   Genes: NODE_1_2133901_2132288
   KEGG R01687; MetaNetX MNXR107121

10. (5-L-glutamyl)-peptide:Se-Methylselenocysteine 5-glutamyltransferase (rxn06817_c0), EC 2.3.2.2
   H+ + (5-L-Glutamyl)-peptide + Se-Methylselenocysteine <=> Peptide + 5-L-Glutamyl-Se-methylselenocysteine  (cytosol)
   Genes: NODE_1_2133901_2132288
   KEGG R04935; MetaNetX MNXR109232

11. glutathione:L-amino-acid 5-glutamyltransferase (rxn05952_c0), EC 2.3.2.2
   GSH + L-Amino acid <=> Cys-Gly + (5-L-Glutamyl)-L-amino acid  (cytosol)
   Genes: NODE_1_2133901_2132288
   KEGG R01262; MetaNetX MNXR106892

12. L-threonine ammonia-lyase (2-oxobutanoate-forming) (rxn00737_c0), EC 4.3.1.19, 4.2.1.16
   L-Threonine => NH3 + 2-Oxobutyrate  (cytosol)
   Genes: NODE_1_2514776_2516317
   KEGG R00996; MetaNetX MNXR104714

13. gamma-glutamyltranspeptidase family protein (rxn06528_c0), EC 2.3.2.2
   H2O + R-S-Glutathione => L-Glutamate + R-S-Alanylglycine  (cytosol)
   Genes: NODE_1_2133901_2132288

14. (5-Glutamyl)-peptide:amino-acid 5-glutamyltransferase (rxn11997_c0), EC 2.3.2.2
   H2O + H+ + R-S-Glutathione => L-Glutamate + R-S-Cysteinylglycine  (cytosol)
   Genes: NODE_1_2133901_2132288
   KEGG R03916; MetaNetX MNXR108524